Degradation of aromatic compounds - Sinorhizobium sp. CCBAU 05631
KEGG pathway sino01220
Organism: Sinorhizobium sp. CCBAU 05631 (Prokaryotes > Bacteria > Alphaproteobacteria > Sinorhizobium)
Projected from a reference pathway through KEGG orthologs, so not all of it need apply to this organism.
Class: Pathway map

Microorganisms are known to be capable of degrading diverse chemical substances including man-made chemicals in the environment that are mostly aromatic compounds. This diagram illustrates combination patterns of reaction modules for biodegradation of aromatic compounds, consisting of three main types of ring dihydroxylation modules, followed by meta- or ortho-cleavage modules, together with an optional preprocessing module for converting methyl group to carboxyl group on the aromatic ring.

## Benzoate degradation, benzoate => catechol / methylbenzoate => methylcatechol (module M00551, complete in this genome)
Step 1: Benzoate => (1R,6S)-1,6-Dihydroxycyclohexa-2,4-diene-1-carboxylate. Benzoate + NADH + H+ + Oxygen <=> (1R,6S)-1,6-Dihydroxycyclohexa-2,4-diene-1-carboxylate + NAD+ (R05621, EC 1.14.12.10). Catalysed by benzoate/toluate 1,2-dioxygenase subunit alpha: SS05631_c27090; benzoate/toluate 1,2-dioxygenase subunit beta: SS05631_c27080; benzoate/toluate 1,2-dioxygenase reductase component: SS05631_c27070.
Step 2: (1R,6S)-1,6-Dihydroxycyclohexa-2,4-diene-1-carboxylate => Catechol. (1R,6S)-1,6-Dihydroxycyclohexa-2,4-diene-1-carboxylate + NAD+ <=> Catechol + NADH + CO2 + H+ (R00813, EC 1.3.1.25). Catalysed by dihydroxycyclohexadiene carboxylate dehydrogenase: SS05631_c27060.
Step 3: New starting compound: Toluate => cis-1,2-Dihydroxy-4-methylcyclohexa-3,5-diene-1-carboxylate. Toluate + Oxygen + NADH + H+ <=> cis-1,2-Dihydroxy-4-methylcyclohexa-3,5-diene-1-carboxylate + NAD+ (R05290, EC 1.14.12.-). Catalysed by benzoate/toluate 1,2-dioxygenase subunit alpha: SS05631_c27090; benzoate/toluate 1,2-dioxygenase subunit beta: SS05631_c27080; benzoate/toluate 1,2-dioxygenase reductase component: SS05631_c27070.
Step 4: cis-1,2-Dihydroxy-4-methylcyclohexa-3,5-diene-1-carboxylate => 4-Methylcatechol. cis-1,2-Dihydroxy-4-methylcyclohexa-3,5-diene-1-carboxylate + NAD+ <=> 4-Methylcatechol + CO2 + NADH + H+ (R05292, EC 1.3.1.67). Catalysed by dihydroxycyclohexadiene carboxylate dehydrogenase: SS05631_c27060.
Step 5: New starting compound: o-Toluate => 1,2-Dihydroxy-6-methylcyclohexa-3,5-dienecarboxylate. o-Toluate + Oxygen + NADH + H+ <=> 1,2-Dihydroxy-6-methylcyclohexa-3,5-dienecarboxylate + NAD+ (R05428, EC 1.14.12.-). Catalysed by benzoate/toluate 1,2-dioxygenase subunit alpha: SS05631_c27090; benzoate/toluate 1,2-dioxygenase subunit beta: SS05631_c27080; benzoate/toluate 1,2-dioxygenase reductase component: SS05631_c27070.
Step 6: 1,2-Dihydroxy-6-methylcyclohexa-3,5-dienecarboxylate => 2,3-Dihydroxytoluene. 1,2-Dihydroxy-6-methylcyclohexa-3,5-dienecarboxylate + NAD+ <=> 2,3-Dihydroxytoluene + NADH + CO2 + H+ (R05314, EC 1.3.1.68). Catalysed by dihydroxycyclohexadiene carboxylate dehydrogenase: SS05631_c27060.
Step 7: New starting compound: m-Methylbenzoate => 1,6-Dihydroxy-5-methylcyclohexa-2,4-dienecarboxylate. m-Methylbenzoate + NADH + Oxygen + H+ <=> 1,6-Dihydroxy-5-methylcyclohexa-2,4-dienecarboxylate + NAD+ (R05665, EC 1.14.12.-). Catalysed by benzoate/toluate 1,2-dioxygenase subunit alpha: SS05631_c27090; benzoate/toluate 1,2-dioxygenase subunit beta: SS05631_c27080; benzoate/toluate 1,2-dioxygenase reductase component: SS05631_c27070.
Step 8: 1,6-Dihydroxy-5-methylcyclohexa-2,4-dienecarboxylate => 2,3-Dihydroxytoluene. 1,6-Dihydroxy-5-methylcyclohexa-2,4-dienecarboxylate + NAD+ <=> 2,3-Dihydroxytoluene + CO2 + NADH + H+ (R05309, EC 1.3.1.-). Catalysed by dihydroxycyclohexadiene carboxylate dehydrogenase: SS05631_c27060.

## Catechol ortho-cleavage, catechol => 3-oxoadipate (module M00568, complete in this genome)
Step 1: Catechol => cis,cis-Muconate. Catechol + Oxygen <=> cis,cis-Muconate (R00817, EC 1.13.11.1). Catalysed by catechol 1,2-dioxygenase: SS05631_b63180, SS05631_c27100.
Step 2: cis,cis-Muconate <=> (S)-5-Oxo-2,5-dihydrofuran-2-acetate (R06989, EC 5.5.1.1). Catalysed by muconate cycloisomerase: SS05631_c27120.
Step 3: (S)-5-Oxo-2,5-dihydrofuran-2-acetate <=> 2-Oxo-2,3-dihydrofuran-5-acetate (R06990, EC 5.3.3.4). Catalysed by muconolactone D-isomerase: SS05631_c27110.
Step 4: 2-Oxo-2,3-dihydrofuran-5-acetate => 3-Oxoadipate. 2-Oxo-2,3-dihydrofuran-5-acetate + H2O <=> 3-Oxoadipate (R02991, EC 3.1.1.24). Catalysed by 3-oxoadipate enol-lactonase: SS05631_b53420, SS05631_c27040.

## Further reactions
Catechol => 2-Hydroxymuconate semialdehyde. Catechol + Oxygen <=> 2-Hydroxymuconate semialdehyde (R00816, EC 1.13.11.2). Catalysed by catechol 2,3-dioxygenase: SS05631_c07210.
2-Hydroxymuconate <=> gamma-Oxalocrotonate (R03966, EC 5.3.2.6). Catalysed by 4-oxalocrotonate tautomerase: SS05631_b50740, SS05631_b61960, SS05631_c19950.
4-Methylcatechol => 2-Hydroxy-5-methyl-cis,cis-muconic semialdehyde. 4-Methylcatechol + Oxygen <=> 2-Hydroxy-5-methyl-cis,cis-muconic semialdehyde (R05295, EC 1.13.11.2). Catalysed by catechol 2,3-dioxygenase: SS05631_c07210.
2-Hydroxy-5-methyl-cis,cis-muconate <=> 2-Oxo-5-methyl-cis-muconate (R05389, EC 5.3.2.6). Catalysed by 4-oxalocrotonate tautomerase: SS05631_b50740, SS05631_b61960, SS05631_c19950.
trans-Cinnamate => cis-3-(3-Carboxyethenyl)-3,5-cyclohexadiene-1,2-diol. trans-Cinnamate + Oxygen + NADH + H+ <=> cis-3-(3-Carboxyethenyl)-3,5-cyclohexadiene-1,2-diol + NAD+ (R06783, EC 1.14.12.19). Catalysed by 3-phenylpropionate/trans-cinnamate dioxygenase ferredoxin reductase component: SS05631_b56800, SS05631_c04950; 3-phenylpropionate/trans-cinnamate dioxygenase ferredoxin component: SS05631_b56790.
5-Carboxymethyl-2-hydroxymuconate <=> 5-Carboxy-2-oxohept-3-enedioate (R04379, EC 5.3.3.10). Catalysed by 5-carboxymethyl-2-hydroxymuconate isomerase: SS05631_b63100.
4-Methylcatechol => 3-Methyl-cis,cis-hexadienedioate. 4-Methylcatechol + Oxygen <=> 3-Methyl-cis,cis-hexadienedioate (R05299, EC 1.13.11.1). Catalysed by catechol 1,2-dioxygenase: SS05631_b63180, SS05631_c27100.
3-Methyl-cis,cis-hexadienedioate <=> 3-Methylmuconolactone (R09229, EC 5.5.1.1). Catalysed by muconate cycloisomerase: SS05631_c27120.
Toluate => cis-1,2-Dihydroxy-4-methylcyclohexa-3,5-diene-1-carboxylate. Toluate + Oxygen + NADPH + H+ <=> cis-1,2-Dihydroxy-4-methylcyclohexa-3,5-diene-1-carboxylate + NADP+ (R05291, EC 1.14.12.-). Catalysed by benzoate/toluate 1,2-dioxygenase subunit alpha: SS05631_c27090; benzoate/toluate 1,2-dioxygenase subunit beta: SS05631_c27080; benzoate/toluate 1,2-dioxygenase reductase component: SS05631_c27070.
cis-1,2-Dihydroxy-4-methylcyclohexa-3,5-diene-1-carboxylate => 4-Methylcatechol. cis-1,2-Dihydroxy-4-methylcyclohexa-3,5-diene-1-carboxylate + NADP+ <=> 4-Methylcatechol + CO2 + NADPH + H+ (R05293, EC 1.3.1.67). Catalysed by dihydroxycyclohexadiene carboxylate dehydrogenase: SS05631_c27060.
3,4-Dihydroxybenzoate => 3-Carboxy-cis,cis-muconate. 3,4-Dihydroxybenzoate + Oxygen <=> 3-Carboxy-cis,cis-muconate (R01631, EC 1.13.11.3). Catalysed by protocatechuate 3,4-dioxygenase, alpha subunit: SS05631_b53450; protocatechuate 3,4-dioxygenase, beta subunit: SS05631_b53440.
3-Carboxy-cis,cis-muconate => 2-Carboxy-2,5-dihydro-5-oxofuran-2-acetate. 2-Carboxy-2,5-dihydro-5-oxofuran-2-acetate <=> 3-Carboxy-cis,cis-muconate (R03307, EC 5.5.1.2). Catalysed by 3-carboxy-cis,cis-muconate cycloisomerase: SS05631_b53460.
2-Carboxy-2,5-dihydro-5-oxofuran-2-acetate => 2-Oxo-2,3-dihydrofuran-5-acetate. 2-Carboxy-2,5-dihydro-5-oxofuran-2-acetate <=> 2-Oxo-2,3-dihydrofuran-5-acetate + CO2 (R03470, EC 4.1.1.44). Catalysed by 4-carboxymuconolactone decarboxylase: SS05631_b53430.
4-Hydroxybenzoate => 3,4-Dihydroxybenzoate. 4-Hydroxybenzoate + Oxygen + NADPH + H+ <=> 3,4-Dihydroxybenzoate + NADP+ + H2O (R01298, EC 1.14.13.2). Catalysed by p-hydroxybenzoate 3-monooxygenase: SS05631_b59170.
Benzoate => (1R,6S)-1,6-Dihydroxycyclohexa-2,4-diene-1-carboxylate. Benzoate + NADPH + H+ + Oxygen <=> (1R,6S)-1,6-Dihydroxycyclohexa-2,4-diene-1-carboxylate + NADP+ (R05622, EC 1.14.12.10). Catalysed by benzoate/toluate 1,2-dioxygenase subunit alpha: SS05631_c27090; benzoate/toluate 1,2-dioxygenase subunit beta: SS05631_c27080; benzoate/toluate 1,2-dioxygenase reductase component: SS05631_c27070.
2,3-Dihydroxytoluene => 2-Hydroxy-6-keto-2,4-heptadienoate. 2,3-Dihydroxytoluene + Oxygen <=> 2-Hydroxy-6-keto-2,4-heptadienoate (R04089, EC 1.13.11.2). Catalysed by catechol 2,3-dioxygenase: SS05631_c07210.
Phenol => 4-Hydroxybenzoate. 4-Hydroxybenzoate <=> Phenol + CO2 (R01238, EC 4.1.1.61). Catalysed by flavin prenyltransferase: SS05631_a43980.
epsilon-Caprolactone => 6-Hydroxyhexanoic acid. epsilon-Caprolactone + H2O <=> 6-Hydroxyhexanoic acid (R03751, EC 3.1.1.17). Catalysed by gluconolactonase: SS05631_b52480, SS05631_b63520.
3-Vinylcatechol => 2-Hydroxy-6-oxoocta-2,4,7-trienoate. 3-Vinylcatechol + Oxygen <=> 2-Hydroxy-6-oxoocta-2,4,7-trienoate (R05404, EC 1.13.11.2). Catalysed by catechol 2,3-dioxygenase: SS05631_c07210.
Phenylpropanoate => cis-3-(Carboxy-ethyl)-3,5-cyclo-hexadiene-1,2-diol. Phenylpropanoate + Oxygen + NADH + H+ <=> cis-3-(Carboxy-ethyl)-3,5-cyclo-hexadiene-1,2-diol + NAD+ (R06782, EC 1.14.12.19). Catalysed by 3-phenylpropionate/trans-cinnamate dioxygenase ferredoxin reductase component: SS05631_b56800, SS05631_c04950; 3-phenylpropionate/trans-cinnamate dioxygenase ferredoxin component: SS05631_b56790.
1-Hydroxymethylnaphthalene => 1-Naphthaldehyde. 1-Hydroxymethylnaphthalene + NAD+ <=> 1-Naphthaldehyde + NADH + H+ (R06917, EC 1.1.1.1). Catalysed by S-(hydroxymethyl)glutathione dehydrogenase / alcohol dehydrogenase: SS05631_c04040, SS05631_c11660, SS05631_c38610; alcohol dehydrogenase, propanol-preferring: SS05631_a43920, SS05631_c04660, SS05631_c20840.
(2-Naphthyl)methanol => 2-Naphthaldehyde. (2-Naphthyl)methanol + NAD+ <=> 2-Naphthaldehyde + NADH + H+ (R06927, EC 1.1.1.1). Catalysed by S-(hydroxymethyl)glutathione dehydrogenase / alcohol dehydrogenase: SS05631_c04040, SS05631_c11660, SS05631_c38610; alcohol dehydrogenase, propanol-preferring: SS05631_a43920, SS05631_c04660, SS05631_c20840.
2-Fluorobenzoate => 6-Fluorocyclohexadiene-cis,cis-1,2-diol-1-carboxylate. 2-Fluorobenzoate + NADH + H+ + Oxygen <=> 6-Fluorocyclohexadiene-cis,cis-1,2-diol-1-carboxylate + NAD+ (R08101, EC 1.14.12.10). Catalysed by benzoate/toluate 1,2-dioxygenase subunit alpha: SS05631_c27090; benzoate/toluate 1,2-dioxygenase subunit beta: SS05631_c27080; benzoate/toluate 1,2-dioxygenase reductase component: SS05631_c27070.
3-Fluorobenzoate => 5-Fluorocyclohexadiene-cis,cis-1,2-diol-1-carboxylate. 3-Fluorobenzoate + NADH + H+ + Oxygen <=> 5-Fluorocyclohexadiene-cis,cis-1,2-diol-1-carboxylate + NAD+ (R08109, EC 1.14.12.10). Catalysed by benzoate/toluate 1,2-dioxygenase subunit alpha: SS05631_c27090; benzoate/toluate 1,2-dioxygenase subunit beta: SS05631_c27080; benzoate/toluate 1,2-dioxygenase reductase component: SS05631_c27070.
5-Fluorocyclohexadiene-cis,cis-1,2-diol-1-carboxylate => 4-Fluorocatechol. 5-Fluorocyclohexadiene-cis,cis-1,2-diol-1-carboxylate + NAD+ <=> 4-Fluorocatechol + NADH + CO2 + H+ (R08112, EC 1.3.1.25). Catalysed by dihydroxycyclohexadiene carboxylate dehydrogenase: SS05631_c27060.
4-Fluorobenzoate => 4-Fluorocyclohexadiene-cis,cis-1,2-diol-1-carboxylate. 4-Fluorobenzoate + NADH + H+ + Oxygen <=> 4-Fluorocyclohexadiene-cis,cis-1,2-diol-1-carboxylate + NAD+ (R08110, EC 1.14.12.10). Catalysed by benzoate/toluate 1,2-dioxygenase subunit alpha: SS05631_c27090; benzoate/toluate 1,2-dioxygenase subunit beta: SS05631_c27080; benzoate/toluate 1,2-dioxygenase reductase component: SS05631_c27070.
4-Fluorocyclohexadiene-cis,cis-1,2-diol-1-carboxylate => 4-Fluorocatechol. 4-Fluorocyclohexadiene-cis,cis-1,2-diol-1-carboxylate + NAD+ <=> 4-Fluorocatechol + NADH + CO2 + H+ (R08113, EC 1.3.1.25). Catalysed by dihydroxycyclohexadiene carboxylate dehydrogenase: SS05631_c27060.

## Modules complete in this genome
Benzoate degradation, benzoate => catechol / methylbenzoate => methylcatechol (M00551)
Catechol ortho-cleavage, catechol => 3-oxoadipate (M00568)
